Pathway: Methane metabolism - Methylobacterium sp. AMS5
KEGG pathway meta00680
Organism: Methylobacterium sp. AMS5 (Prokaryotes > Bacteria > Alphaproteobacteria > Methylobacterium)
The steps and any description are KEGG's general ones. This genome's genes are matched to them by orthology.
Class: Metabolism > Energy metabolism

Reactions
Methanol => Formaldehyde. Methanol + 2 Ferricytochrome cL <=> Formaldehyde + 2 Ferrocytochrome cL + 2 H+ (R01146, EC 1.1.2.7). Catalysed by methanol dehydrogenase (cytochrome c) subunit 1: Y590_20685.

Other genes on the map
Y590_20680: protein moxJ [K16254]
Y590_20675: cytochrome [K16255]

Modules complete in this genome
Serine biosynthesis, glycerate-3P => serine (M00020)
Formaldehyde assimilation, serine pathway (M00346)
